bin25_IDBA_re-assembly_contigs.fa_assembly.RAST.mdl (vicru93/Community-scale-metabolic-modelling-in-AD): Peptidoglycan biosynthesis
Organism: an organism or community that the file does not name
6 reactions and 9 genes.
The model file names no subsystems; reactions are grouped by the subsystem or pathway that their identifiers have in BiGG, VMH, KEGG or MetaCyc, so a group may be only a fragment of its pathway.

1. UDP-N-acetylmuramoyl-L-alanyl-D-glutamyl-L-lysine:alanyl-D-alanine, EC 6.3.2.10
   ATP + Ala-Ala + UDP-N-acetylmuramoyl-L-alanyl-gamma-D-glutamyl-L-lysine -> ADP + Phosphate + H+ + UDPMurAc(oyl-L-Ala-D-gamma-Glu-L-Lys-D-Ala-D-Ala)  (cytosol)
   Genes: bin25_IDBA_re-assembly_contigs.fa_assembly.RAST.CDS.365 and bin25_IDBA_re-assembly_contigs.fa_assembly.RAST.CDS.1972 and bin25_IDBA_re-assembly_contigs.fa_assembly.RAST.CDS.365_mRNA

2. UDPMurAc(oyl-L-Ala-D-gamma-Glu-L-Lys-D-Ala-D-Ala):undecaprenyl-phosphate phospho-N-acetylmuramoyl-pentapeptide-transferase, EC 2.7.8.13
   Undecaprenylphosphate + UDPMurAc(oyl-L-Ala-D-gamma-Glu-L-Lys-D-Ala-D-Ala) <-> UMP + MurAc(oyl-L-Ala-D-gamma-Glu-L-Lys-D-Ala-D-Ala)-diphospho- undecaprenol  (cytosol)
   Genes: bin25_IDBA_re-assembly_contigs.fa_assembly.RAST.CDS.491_mRNA and bin25_IDBA_re-assembly_contigs.fa_assembly.RAST.CDS.491

3. UDP-N-acetylmuramoyl-L-alanyl-gamma-D-glutamyl-meso-2,6-diaminopimeloyl-D-alanyl-D-alanine:undecaprenyl-phosphate phospho-N-acetylmuramoyl-pentapeptide-transferase, EC 2.7.8.13
   Undecaprenylphosphate + UDP-N-acetylmuramoyl-L-alanyl-D-glutamyl-6-carboxy-L-lysyl-D-alanyl- D-alanine <-> UMP + Undecaprenyl-diphospho-N-acetylmuramoyl-L-alanyl-D-glutamyl-meso-2-6-diaminopimeloyl-D-alanyl-D-alanine  (cytosol)
   Genes: bin25_IDBA_re-assembly_contigs.fa_assembly.RAST.CDS.491_mRNA and bin25_IDBA_re-assembly_contigs.fa_assembly.RAST.CDS.491

4. UDP-N-acetyl-D-glucosamine:undecaprenyl-diphospho-N-acetylmuramoyl-L-alanyl-gamma-D-glutamyl-meso-2,6-diaminopimeloyl-D-alanyl-D-alanine 4-beta-N-acetylglucosaminlytransferase, EC 2.4.1.227
   UDP-N-acetylglucosamine + Undecaprenyl-diphospho-N-acetylmuramoyl-L-alanyl-D-glutamyl-meso-2-6-diaminopimeloyl-D-alanyl-D-alanine <-> UDP + Undecaprenyl-diphospho-N-acetylmuramoyl--N-acetylglucosamine-L-ala-D-glu-meso-2-6-diaminopimeloyl-D-ala-D-ala  (cytosol)
   Genes: bin25_IDBA_re-assembly_contigs.fa_assembly.RAST.CDS.487 and bin25_IDBA_re-assembly_contigs.fa_assembly.RAST.CDS.487_mRNA

5. UDP-N-acetyl-D-glucosamine:N-acetyl-alpha-D-muramyl(oyl-L-Ala-gamma-D-Glu-L-Lys-D-Ala-D-Ala)-diphosphoundecaprenol 4-beta-N-acetylglucosaminlytransferase, EC 2.4.1.227
   UDP-N-acetylglucosamine + MurAc(oyl-L-Ala-D-gamma-Glu-L-Lys-D-Ala-D-Ala)-diphospho- undecaprenol <-> UDP + Undecaprenyl-diphospho-N-acetylmuramoyl-(N-acetylglucosamine)-L-alanyl-gamma-D-glutamyl-L-lysyl-D-alanyl-D-alanine  (cytosol)
   Genes: bin25_IDBA_re-assembly_contigs.fa_assembly.RAST.CDS.487 and bin25_IDBA_re-assembly_contigs.fa_assembly.RAST.CDS.487_mRNA

6. Undecaprenyl-diphosphate phosphohydrolase, EC 3.6.1.27
   H2O + Bactoprenyl diphosphate -> Phosphate + 2 H+ + Undecaprenylphosphate  (cytosol)
   Genes: bin25_IDBA_re-assembly_contigs.fa_assembly.RAST.CDS.541 and bin25_IDBA_re-assembly_contigs.fa_assembly.RAST.CDS.541_mRNA